Pentose and glucuronate interconversions in Klebsiella pneumoniae subsp pneumoniae KPNIH22
Subsystem of AGORA2 Klebsiella pneumoniae subsp pneumoniae KPNIH22, a genome-scale metabolic model of Klebsiella pneumoniae subsp pneumoniae KPNIH22, version 2.01. It holds 34 reactions and 68 genes.
Reactions are grouped by the subsystem they have in other AGORA2 strains.

1. 2-dehydro-3-deoxy-D-pentonate aldolase (2DDPENGAL)
   2-Dehydro-3-deoxy-L-pentonate ⇌ glycolaldehyde + Pyruvate  (cytoplasm)
   Genes: WP_002887558.1 or WP_004151527.1

2. 2-Dehydro-3-deoxy-D-fuconate glycolaldehyde (DHDOFGA)
   2-Dehydro-3-deoxy-D-fuconate ⇌ (R)-lactaldehyde + Pyruvate  (cytoplasm)
   Genes: WP_002887558.1 or WP_004151527.1

3. lacaldehyde reductase (R-propane-1,2-diol forming) (LCARR), EC 1.1.1.77
   H+ + (R)-lactaldehyde + NADH ⇌ (R)-propane-1,2-diol + NAD+  (cytoplasm)
   Genes: KPNIH22_RS26580 or WP_002882871.1 or WP_004151075.1

4. Lacaldehyde reductase (R-propane-1,2-diol forming), NADPH (LCARRy), EC 1.1.1.21
   H+ + (R)-lactaldehyde + NADPH ⇌ (R)-propane-1,2-diol + NADP+  (cytoplasm)
   Genes: KPNIH22_RS19050

5. arabinose-5-phosphate isomerase (A5PISO), EC 5.3.1.13
   D-ribulose 5-phosphate(2-) ⇌ D-Arabinose 5-phosphate  (cytoplasm)
   Genes: KPNIH22_RS20245

6. ATP:D-arabinose 5-phosphotransferase (ARABDPT)
   D-Arabinose + ATP ⇌ ADP + D-Arabinose 5-phosphate + H+  (cytoplasm)
   Genes: KPNIH22_RS25150 or KPNIH22_RS20945

7. D-arabitol dehydrogenase (ABTDG), EC 1.1.1.11
   D-Arabitol + NAD+ ⇌ H+ + NADH + D-xylulose  (cytoplasm)
   Genes: WP_002912678.1 or KPNIH22_RS26890 or KPNIH22_RS26890 or WP_002912678.1

8. xylose isomerase (XYLI1), EC 5.3.1.5
   aldehydo-D-xylose ⇌ D-xylulose  (cytoplasm)
   Genes: WP_002891476.1 or KPNIH22_RS06955 or KPNIH22_RS08730 or WP_002923185.1 or WP_002914200.1 or WP_002922139.1 or WP_002884631.1 or KPNIH22_RS03665

9. L-arabinitol:NADP oxidoreductase (ABTOXy), EC 1.1.1.21
   L-arabinitol + NADP+ ⇌ L-arabinose + H+ + NADPH  (cytoplasm)

10. L-arabinose isomerase (ARAI), EC 5.3.1.4
   L-arabinose ⇌ L-Ribulose  (cytoplasm)
   Genes: WP_002888357.1 or KPNIH22_RS24525 or KPNIH22_RS18820 or WP_002903312.1 or KPNIH22_RS17870

11. altronate hydrolase (ALTRH), EC 4.2.1.7
   D-Altronate → 2-Dehydro-3-deoxy-D-gluconate + H2O  (cytoplasm)
   Genes: KPNIH22_RS19800 or WP_002917898.1

12. 2-dehydro-3-deoxygluconokinase (DDGLK), EC 2.7.1.178, 2.7.1.45
   2-Dehydro-3-deoxy-D-gluconate + ATP → 2-Dehydro-3-deoxy-D-gluconate 6-phosphate + ADP + H+  (cytoplasm)
   Genes: KPNIH22_RS12415

13. 2-deoxy-D-gluconate 3-dehydrogenase (DGC3D2)
   2-Dehydro-3-deoxy-D-gluconate + NAD+ ⇌ 2,5-Diketo-3-deoxy-D-gluconate + H+ + NADH  (cytoplasm)
   Genes: KPNIH22_RS19295 or WP_002901621.1 or WP_002916003.1 or KPNIH22_RS10160

14. ATP:D-glucuronate 1-phosphotransferase (DGRNTPT)
   ATP + D-glucuronate ⇌ 1-Phospho-alpha-D-glucuronate + ADP  (cytoplasm)
   Genes: KPNIH22_RS26910

15. 2-dehydro-L-gulonate reductase (NADPH) (DHGR)
   2-Dehydro-L-gulonate + H+ + NADPH ⇌ L-Idonate + NADP+  (cytoplasm)
   Genes: WP_002908285.1 or WP_002908287.1

16. 2-deoxy-D-gluconate 3-dehydrogenase (DOGDH)
   2-Deoxy-D-gluconate + NAD+ ⇌ 3-Dehydro-2-deoxy-D-gluconate + H+ + NADH  (cytoplasm)
   Genes: KPNIH22_RS10160 or KPNIH22_RS19295 or WP_002901621.1 or WP_002916003.1

17. D ribose aldose ketose isomerase (DRIBI)
   D-ribose ⇌ D-ribulose  (cytoplasm)
   Genes: KPNIH22_RS10265

18. ribitol dehydrogenase (RBTDG), EC 1.1.1.56
   NAD+ + D-ribitol ⇌ H+ + NADH + D-ribulose  (cytoplasm)
   Genes: KPNIH22_RS26905 or KPNIH22_RS26905

19. L-Galactono-1,4-lactone:oxygen 3-oxidoreductase (GLACOR)
   L-Galactono-1,4-lactone + O2 ⇌ L-ascorbate + Hydrogen peroxide + H+  (cytoplasm)
   Genes: WP_002883453.1

20. D-Galactono-1,4-lactone hydroxyacylhydrolase (GLHAH)
   gamma-D-Galactonolactone + H2O ⇌ D-Galactonate + H+  (cytoplasm)
   Genes: WP_002910438.1 or WP_002889433.1

21. ATP:D-galacturonate 1-phosphotransferase (GLRNTPT)
   ATP + D-Galacturonate ⇌ ADP + D-Galacturonate 1-phosphate  (cytoplasm)
   Genes: WP_002912442.1

22. glucuronate isomerase (D-glucuronate) (GUI1), EC 5.3.1.12
   D-glucuronate ⇌ D-Fructuronate  (cytoplasm)
   Genes: WP_002917899.1 or KPNIH22_RS19805

23. Mannonate oxidoreductase (MANAO), EC 1.1.1.57
   D-Mannonate + NAD+ ⇌ D-Fructuronate + H+ + NADH  (cytoplasm)
   Genes: KPNIH22_RS06225 or WP_004151120.1 or WP_002903726.1

24. glucuronate isomerase (D-galacturonate) (GUI2), EC 5.3.1.12
   D-Galacturonate ⇌ D-Tagaturonate  (cytoplasm)
   Genes: KPNIH22_RS19805 or WP_002917899.1

25. tagaturonate reductase (TAGURr), EC 1.1.1.58
   D-Altronate + NAD+ ⇌ H+ + NADH + D-Tagaturonate  (cytoplasm)
   Genes: KPNIH22_RS25110 or WP_002904602.1 or WP_002887601.1 or KPNIH22_RS17965

26. 3-keto-L-gulonate 6-phosphate decarboxylase (KG6PDC), EC 4.1.1.85
   3-keto-L-gulonate-6-phosphate + H+ → CO2 + L-Xylulose 5-phosphate  (cytoplasm)
   Genes: KPNIH22_RS15055

27. L-ribulose-5-phosphate 3-epimerase (RB5PE)
   L-Ribulose 5-phosphate ⇌ L-Xylulose 5-phosphate  (cytoplasm)
   Genes: 1168063.3.2109_38.peg or 1168063.3.3473_38.peg or 1168063.3.3801_38.peg

28. D-mannonate hydrolyase (MNNH), EC 4.2.1.8
   D-Mannonate → 2-Dehydro-3-deoxy-D-gluconate + H2O  (cytoplasm)
   Genes: KPNIH22_RS27190 or WP_002912952.1 or KPNIH22_RS20310 or WP_002918448.1 or KPNIH22_RS21180

29. ATP:D-ribulose-5-phosphate 1-phosphotransferase (PRKIN), EC 2.7.1.19
   ATP + D-ribulose 5-phosphate(2-) ⇌ ADP + H+ + D-Ribulose 1,5-bisphosphate  (cytoplasm)
   Genes: WP_002920153.1 or KPNIH22_RS24885

30. L-ribulose-phosphate 4-epimerase (RBP4E), EC 5.1.3.4
   L-Ribulose 5-phosphate ⇌ D-xylulose 5-phosphate(2-)  (cytoplasm)
   Genes: KPNIH22_RS24530 or WP_002888353.1 or WP_002885687.1

31. Rhamnulokinase (RMK2), EC 2.7.1.5
   ATP + L-xylulose ⇌ ADP + H+ + L-Xylulose 1-phosphate  (cytoplasm)
   Genes: KPNIH22_RS11615 or WP_002882885.1

32. UDP galactose:undecaprenyl-phosphate galactose phosphotransferase (UCPGPT)
   Undecaprenyl phosphate + UDP-D-galactose(2-) ⇌ alpha-D-Galactosyl-diphosphoundecaprenol + UMP  (cytoplasm)
   Genes: KPNIH22_RS0128010

33. UDP-glucose 4,6-hydro-lyase (UDP-4-dehydro-6-deoxy-D-glucose-forming) (UDPG46HL)
   UDPglucose ⇌ H2O + UDP-4-dehydro-6-deoxy-D-glucose  (cytoplasm)
   Genes: WP_002918448.1 or KPNIH22_RS20310 or WP_002912952.1 or KPNIH22_RS27190

34. UDPglucoseNAD+ oxidoreductase (UDPGDr), EC 1.1.1.22
   H2O + 2 NAD+ + UDPglucose ⇌ 3 H+ + 2 NADH + UDP-D-glucuronate  (cytoplasm)
   Genes: KPNIH22_RS26685 or WP_004152483.1